One subsystem of AGORA2 Streptococcus pneumoniae GA47628, a genome-scale metabolic model of Streptococcus pneumoniae GA47628, version 2.01: 23 reactions and 17 genes.

reaction | equation | compartment | EC | gene rule | PMID
4-amino-4-deoxychorismate synthase | chorismate + L-glutamine => 4-amino-4-deoxychorismate + L-glutamate | cytosol | 2.6.1.85 | 760843.3.1691_21.peg or 760843.3.653_22.peg | -
4-aminobenzoate synthase | 4-amino-4-deoxychorismate => 4-Aminobenzoate + proton + Pyruvate | cytosol | 4.1.3.38 | 760843.3.653_22.peg | -
dihydropteroate synthase | 2-Amino-4-hydroxy-6-hydroxymethyl-7,8-dihydropteridine + 4-Aminobenzoate => Dihydropteroate + Water | cytosol | 2.5.1.15 | CN60_RS04635 | -
dihydrofolate synthase | ATP + Dihydropteroate + L-glutamate => ADP + 7,8-Dihydrofolate + proton + hydrogenphosphate | cytosol | 6.3.2.12 | 760843.3.211_11_19.peg or 760843.3.303_11_19.peg | -
dihydrofolate reductase | 7,8-Dihydrofolate + Nicotinamide adenine dinucleotide phosphate <=> Folate + Nicotinamide adenine dinucleotide phosphate - reduced | cytosol | 1.5.1.3 | CN60_RS10230 | -
Dihydrofolate Reductase | 7,8-Dihydrofolate + proton + Nicotinamide adenine dinucleotide phosphate - reduced <=> Nicotinamide adenine dinucleotide phosphate + 5,6,7,8-Tetrahydrofolate | cytosol | 1.5.1.3 | 760843.3.1466_12.peg | -
TetrahydrofolateL-glutamate gamma-ligase (ADP-forming) | ATP + L-glutamate + 5,6,7,8-Tetrahydrofolate => ADP + proton + hydrogenphosphate + Tetrahydrofolyl-[Glu](2) | cytosol | 6.3.2.17 | 760843.3.211_11_19.peg or 760843.3.303_11_19.peg | -
Formate-Tetrahydrofolate Ligase | ATP + Formate + 5,6,7,8-Tetrahydrofolate => 10-Formyltetrahydrofolate + ADP + hydrogenphosphate | cytosol | 6.3.2.17 | CN60_RS08830 | -
Folylpolyglutamate Synthetase (10Fthf) | 10-Formyltetrahydrofolate + ATP + 4 L-glutamate => 10-formyltetrahydrofolate-[Glu](5) + ADP + 3 Water + proton + hydrogenphosphate | cytosol | 6.3.2.17 | (CN60_RS04640 or CN60_RS04185) and (CN60_RS04185 or CN60_RS04640) | -
Methenyltetrahydrofolate Cyclohydrolase | Water + 5,10-Methenyltetrahydrofolate <=> 10-Formyltetrahydrofolate + proton | cytosol | 3.5.4.9 | CN60_RS08830 or (CN60_RS06980 and CN60_RS06980) | -
dihydropteroate synthase | 2-Amino-4-hydroxy-6-hydroxymethyl-7,8-dihydropteridine diphosphate + 4-Aminobenzoate => Dihydropteroate + Diphosphate | cytosol | 2.5.1.15 | 760843.3.302.peg | -
Meso-diaminopimelate D-dehydrogenase | meso-2,6-Diaminoheptanedioate + Water + Nicotinamide adenine dinucleotide phosphate <=> proton + L-2-Amino-6-oxopimelate + Nicotinamide adenine dinucleotide phosphate - reduced + Ammonium | cytosol | 1.4.1.16 | 760843.3.1876.peg | -
Dihydroneopterin triphosphate pyrophosphatase | 7,8-dihydroneopterin 3-triphosphate(4-) + Water => Dihydroneopterin monophosphate + proton + Diphosphate | cytosol | 3.6.1.- | - | -
Dihydroneopterin monophosphate dephosphorylase | Dihydroneopterin monophosphate + Water => Dihydroneopterin + hydrogenphosphate | cytosol | 3.6.1.- | - | -
dihydroneopterin aldolase | Dihydroneopterin => 2-Amino-4-hydroxy-6-hydroxymethyl-7,8-dihydropteridine + glycolaldehyde | cytosol | 4.1.2.25 | 760843.3.305_7.peg | -
2-amino-4-hydroxy-6-hydroxymethyldihydropteridine diphosphokinase | 2-Amino-4-hydroxy-6-hydroxymethyl-7,8-dihydropteridine + ATP => 2-Amino-4-hydroxy-6-hydroxymethyl-7,8-dihydropteridine diphosphate + AMP + proton | cytosol | 2.7.6.3 | 760843.3.305_7.peg | -
5-Formethyltetrahydrofolate Cyclo-Ligase | 5-formyltetrahydrofolate(2-) + ATP => ADP + 5,10-Methenyltetrahydrofolate + hydrogenphosphate | cytosol | 6.3.3.2 | CN60_RS13075 | -
Methylenetetrahydrofolate Dehydrogenase (NADP) | 5,10-Methylenetetrahydrofolate + Nicotinamide adenine dinucleotide phosphate <=> 5,10-Methenyltetrahydrofolate + Nicotinamide adenine dinucleotide phosphate - reduced | cytosol | 1.5.1.5 | CN60_RS06980 and CN60_RS06980 | -
methylenetetrahydrofolate reductase NADPH2 | 5-Methyltetrahydrofolate + Nicotinamide adenine dinucleotide phosphate <=> 2 proton + 5,10-Methylenetetrahydrofolate + Nicotinamide adenine dinucleotide phosphate - reduced | cytosol | 1.5.1.20 | CN60_RS05930 | -
GTP 7, 8-8, 9-Dihydrolase | GTP + Water => Formamidopyrimidine nucleoside triphosphate | cytosol | 3.5.4.16 | CN60_RS04645 | -
Formamidopyrimidine Nucleoside Triphosphate 7, 8-8, 9-Dihydrolase | Formamidopyrimidine nucleoside triphosphate + Water => 2,5-Diaminopyrimidine nucleoside triphosphate + Formate + proton | cytosol | 3.5.4.16 | CN60_RS04645 | -
GTP 7, 8-8, 9-Dihydrolase | 2,5-Diaminopyrimidine nucleoside triphosphate => 2,5-Diamino-6-(5-triphosphoryl-3,4-trihydroxy-2-oxopentyl)- amino-4-oxopyrimidine | cytosol | 3.5.4.16 | CN60_RS04645 | -
2-Amino-4-Hydroxy-6- (Erythro-1, 2, 3-Trihydroxypropyl) Dihydropteridine Triphosphate 7, 8-8, 9-Dihydrolase | 7,8-dihydroneopterin 3-triphosphate(4-) + Water => 2,5-Diamino-6-(5-triphosphoryl-3,4-trihydroxy-2-oxopentyl)- amino-4-oxopyrimidine | cytosol | 3.5.4.16 | CN60_RS04645 | -

Genes: 760843.3.653_22.peg, 760843.3.1691_21.peg, 760843.3.1876.peg, CN60_RS10230, 760843.3.1466_12.peg, 760843.3.211_11_19.peg, 760843.3.303_11_19.peg, 760843.3.305_7.peg, CN60_RS04635, 760843.3.302.peg, CN60_RS04640, CN60_RS04185, CN60_RS13075, CN60_RS08830, CN60_RS05930, CN60_RS06980, CN60_RS04645

Subsystem: Folate metabolism